One subsystem of TBhypo680Balanced (celawson87/reverseEcology), a genome-scale metabolic model of an organism or community that the file does not name: 9 reactions and 1 gene.

- ATP + dUDP <=> ADP + dUTP in the cytoplasm. ATP:nucleoside-diphosphate phosphatransferase (EC 2.7.4.6), encoded by kb|g.234918.CDS.939.
- ATP + UDP <=> ADP + UTP in the cytoplasm. ATP:nucleoside-diphosphate phosphatransferase (EC 2.7.4.6), encoded by kb|g.234918.CDS.939.
- ATP + dADP <=> ADP + dATP in the cytoplasm. ATP:nucleoside-diphosphate phosphatransferase (EC 2.7.4.6), encoded by kb|g.234918.CDS.939.
- ATP + CDP <=> ADP + CTP in the cytoplasm. ATP:nucleoside-diphosphate phosphatransferase (EC 2.7.4.6), encoded by kb|g.234918.CDS.939.
- ATP + dCDP <=> ADP + dCTP in the cytoplasm. ATP:nucleoside-diphosphate phosphatransferase (EC 2.7.4.6), encoded by kb|g.234918.CDS.939.
- ATP + IDP <=> ADP + ITP in the cytoplasm. ATP:nucleoside-diphosphate phosphatransferase (EC 2.7.4.6), encoded by kb|g.234918.CDS.939.
- ATP + dTDP <=> ADP + TTP in the cytoplasm. ATP:nucleoside-diphosphate phosphatransferase (EC 2.7.4.6), encoded by kb|g.234918.CDS.939.
- ATP + dGDP <=> ADP + dGTP in the cytoplasm. ATP:nucleoside-diphosphate phosphatransferase (EC 2.7.4.6), encoded by kb|g.234918.CDS.939.
- ATP + GDP <=> ADP + GTP in the cytoplasm. ATP:nucleoside-diphosphate phosphatransferase (EC 2.7.4.6), encoded by kb|g.234918.CDS.939.

Subsystem: Purine conversions|pyrimidine conversions